A KEGG organism pathway
Organism: Geothrix oryzae (Prokaryotes > Bacteria > Acidobacteriota > Geothrix)
Projected from a reference pathway through KEGG orthologs, so not all of it need apply to this organism.
Only part of this genome's gene assignments is listed here.

Reaction sequence 1
1. Pyruvate => (S)-2-Acetolactate. (S)-2-Acetolactate + CO2 <=> 2 Pyruvate (R00226, EC 2.2.1.6). Catalysed by acetolactate synthase I/II/III large subunit: GETHOR_18380; acetolactate synthase I/III small subunit: ilvH (GETHOR_18370).
2. (S)-2-Acetolactate <=> 3-Hydroxy-3-methyl-2-oxobutanoic acid (R05071, EC 1.1.1.86). Catalysed by ketol-acid reductoisomerase: ilvC (GETHOR_18360).
3. 3-Hydroxy-3-methyl-2-oxobutanoic acid => (R)-2,3-Dihydroxy-3-methylbutanoate. (R)-2,3-Dihydroxy-3-methylbutanoate + NADP+ <=> 3-Hydroxy-3-methyl-2-oxobutanoic acid + NADPH + H+ (R04440, EC 1.1.1.86). Catalysed by ketol-acid reductoisomerase: ilvC.
  Alternative to steps 2-3: (S)-2-Acetolactate => (R)-2,3-Dihydroxy-3-methylbutanoate. (R)-2,3-Dihydroxy-3-methylbutanoate + NADP+ <=> (S)-2-Acetolactate + NADPH + H+ (R04439, EC 1.1.1.86). Catalysed by ketol-acid reductoisomerase: ilvC.
4. (R)-2,3-Dihydroxy-3-methylbutanoate => 3-Methyl-2-oxobutanoic acid. (R)-2,3-Dihydroxy-3-methylbutanoate <=> 3-Methyl-2-oxobutanoic acid + H2O (R04441, EC 4.2.1.9). Catalysed by dihydroxy-acid dehydratase: ilvD (GETHOR_18390).
5. 3-Methyl-2-oxobutanoic acid <=> L-Valine. L-Valine + 2-Oxoglutarate <=> 3-Methyl-2-oxobutanoic acid + L-Glutamate (R01214, EC 2.6.1.42). Catalysed by branched-chain amino acid aminotransferase: ilvE (GETHOR_04680).
6. New starting compound: 2-Oxobutanoate => (S)-2-Aceto-2-hydroxybutanoate. Pyruvate + 2-Oxobutanoate <=> (S)-2-Aceto-2-hydroxybutanoate + CO2 (R08648, EC 2.2.1.6). Catalysed by acetolactate synthase I/II/III large subunit: GETHOR_18380; acetolactate synthase I/III small subunit: ilvH.
7. (S)-2-Aceto-2-hydroxybutanoate <=> (R)-3-Hydroxy-3-methyl-2-oxopentanoate (R05069, EC 1.1.1.86). Catalysed by ketol-acid reductoisomerase: ilvC.
8. (R)-3-Hydroxy-3-methyl-2-oxopentanoate => (R)-2,3-Dihydroxy-3-methylpentanoate. (R)-2,3-Dihydroxy-3-methylpentanoate + NADP+ <=> (R)-3-Hydroxy-3-methyl-2-oxopentanoate + NADPH + H+ (R05068, EC 1.1.1.86). Catalysed by ketol-acid reductoisomerase: ilvC.
9. (R)-2,3-Dihydroxy-3-methylpentanoate => (S)-3-Methyl-2-oxopentanoic acid. (R)-2,3-Dihydroxy-3-methylpentanoate <=> (S)-3-Methyl-2-oxopentanoic acid + H2O (R05070, EC 4.2.1.9). Catalysed by dihydroxy-acid dehydratase: ilvD.
10. (S)-3-Methyl-2-oxopentanoic acid <=> L-Isoleucine. L-Isoleucine + 2-Oxoglutarate <=> (S)-3-Methyl-2-oxopentanoic acid + L-Glutamate (R02199, EC 2.6.1.42). Catalysed by branched-chain amino acid aminotransferase: ilvE.

Reaction sequence 2
1. Oxaloacetate + Acetyl-CoA => Citrate. Citrate + CoA <=> Acetyl-CoA + H2O + Oxaloacetate (R00351, EC 2.3.3.1). Catalysed by citrate synthase: gltA (GETHOR_03890).
2. Citrate => Isocitrate. Citrate <=> cis-Aconitate + H2O (R01325, EC 4.2.1.3). Catalysed by aconitate hydratase 2 / 2-methylisocitrate dehydratase: acnB (GETHOR_07570); aconitate hydratase A / 2-methylisocitrate dehydratase: acn (GETHOR_01660). Then: Isocitrate <=> cis-Aconitate + H2O (R01900, EC 4.2.1.3). Catalysed by aconitate hydratase 2 / 2-methylisocitrate dehydratase: acnB; aconitate hydratase A / 2-methylisocitrate dehydratase: acn. Alternatively: Citrate <=> Isocitrate (R01324, EC 4.2.1.3). Catalysed by aconitate hydratase 2 / 2-methylisocitrate dehydratase: acnB; aconitate hydratase A / 2-methylisocitrate dehydratase: acn.
3. Isocitrate => 2-Oxoglutarate. Isocitrate + NADP+ <=> Oxalosuccinate + NADPH + H+ (R01899, EC 1.1.1.42). Catalysed by isocitrate dehydrogenase: icd (GETHOR_14910). Then: Oxalosuccinate <=> 2-Oxoglutarate + CO2 (R00268, EC 1.1.1.42). Catalysed by isocitrate dehydrogenase: icd. Alternatively: Isocitrate + NADP+ <=> 2-Oxoglutarate + CO2 + NADPH + H+ (R00267, EC 1.1.1.42). Catalysed by isocitrate dehydrogenase: icd. Alternatively: Isocitrate + NAD+ <=> 2-Oxoglutarate + CO2 + NADH + H+ (R00709, EC 1.1.1.41). Catalysed by isocitrate dehydrogenase (NAD+): GETHOR_11600.

Reaction sequence 3
1. 3-Methyl-2-oxobutanoic acid + Acetyl-CoA => alpha-Isopropylmalate. alpha-Isopropylmalate + CoA <=> Acetyl-CoA + 3-Methyl-2-oxobutanoic acid + H2O (R01213, EC 2.3.3.13). Catalysed by 2-isopropylmalate synthase: leuA (GETHOR_18430).
2. alpha-Isopropylmalate => (2R,3S)-3-Isopropylmalate. alpha-Isopropylmalate <=> 2-Isopropylmaleate + H2O (R03968, EC 4.2.1.33). Catalysed by 3-isopropylmalate/(R)-2-methylmalate dehydratase large subunit: GETHOR_11630, leuC (GETHOR_18450); 3-isopropylmalate/(R)-2-methylmalate dehydratase small subunit: GETHOR_11640, leuD (GETHOR_18460). Then: (2R,3S)-3-Isopropylmalate <=> 2-Isopropylmaleate + H2O (R04001, EC 4.2.1.33). Catalysed by 3-isopropylmalate/(R)-2-methylmalate dehydratase large subunit: GETHOR_11630, leuC; 3-isopropylmalate/(R)-2-methylmalate dehydratase small subunit: GETHOR_11640, leuD.
3. (2R,3S)-3-Isopropylmalate => 4-Methyl-2-oxopentanoate. (2R,3S)-3-Isopropylmalate + NAD+ <=> (2S)-2-Isopropyl-3-oxosuccinate + NADH + H+ (R04426, EC 1.1.1.85). Catalysed by 3-isopropylmalate dehydrogenase: leuB_1 (GETHOR_11070), leuB_2 (GETHOR_18410). Then: 4-Methyl-2-oxopentanoate + CO2 <=> (2S)-2-Isopropyl-3-oxosuccinate (R01652). Non-enzymatic.

Reaction sequence 4 (genes listed for only part of it)
1. Pyruvate + Thiamin diphosphate => 2-(alpha-Hydroxyethyl)thiamine diphosphate. Pyruvate + Thiamin diphosphate <=> 2-(alpha-Hydroxyethyl)thiamine diphosphate + CO2 (R00014, EC 2.2.1.6). Catalysed by acetolactate synthase I/II/III large subunit: GETHOR_18380; acetolactate synthase I/III small subunit: ilvH.
2. 2-(alpha-Hydroxyethyl)thiamine diphosphate + Enzyme N6-(lipoyl)lysine => [Dihydrolipoyllysine-residue acetyltransferase] S-acetyldihydrolipoyllysine + Thiamin diphosphate. Reaction R03270.
3. [Dihydrolipoyllysine-residue acetyltransferase] S-acetyldihydrolipoyllysine => Acetyl-CoA + Enzyme N6-(dihydrolipoyl)lysine. Reaction R02569.
  Alternative to steps 1-3: Pyruvate => Acetyl-CoA. Pyruvate + CoA + NAD+ <=> Acetyl-CoA + CO2 + NADH + H+ (R00209, EC 1.2.1.104). Catalysed by dihydrolipoyl dehydrogenase: GETHOR_27030. Alternatively: 2 Reduced ferredoxin + Acetyl-CoA + CO2 + 2 H+ <=> 2 Oxidized ferredoxin + Pyruvate + CoA (R01196, EC 1.2.7.1, 1.2.7.11). Catalysed by 2-oxoglutarate/2-oxoacid ferredoxin oxidoreductase subunit alpha: GETHOR_11050, GETHOR_21150; 2-oxoglutarate/2-oxoacid ferredoxin oxidoreductase subunit beta: GETHOR_11040, GETHOR_21140; pyruvate-ferredoxin/flavodoxin oxidoreductase: nifJ (GETHOR_03170). Alternatively: Pyruvate + CoA + Oxidized flavodoxin <=> Acetyl-CoA + CO2 + Reduced flavodoxin (R10866, EC 1.2.8.1). Catalysed by pyruvate-ferredoxin/flavodoxin oxidoreductase: nifJ.
4. Enzyme N6-(dihydrolipoyl)lysine => Enzyme N6-(lipoyl)lysine. Enzyme N6-(dihydrolipoyl)lysine + NAD+ <=> Enzyme N6-(lipoyl)lysine + NADH + H+ (R07618, EC 1.8.1.4). Catalysed by dihydrolipoyl dehydrogenase: GETHOR_27030.

Reaction sequence 5 (genes listed for only part of it)
1. L-Glutamate => N-Acetyl-L-glutamate. Reaction R00259.
2. N-Acetyl-L-glutamate => N-Acetyl-L-glutamate 5-phosphate. ATP + N-Acetyl-L-glutamate <=> ADP + N-Acetyl-L-glutamate 5-phosphate (R02649, EC 2.7.2.8). Catalysed by acetylglutamate kinase: GETHOR_26910.
3. N-Acetyl-L-glutamate 5-phosphate => N-Acetyl-L-glutamate 5-semialdehyde. N-Acetyl-L-glutamate 5-semialdehyde + Orthophosphate + NADP+ <=> N-Acetyl-L-glutamate 5-phosphate + NADPH + H+ (R03443, EC 1.2.1.38). Catalysed by N-acetyl-gamma-glutamyl-phosphate reductase: GETHOR_26960.
4. N-Acetyl-L-glutamate 5-semialdehyde => N-Acetylornithine. N-Acetylornithine + 2-Oxoglutarate <=> N-Acetyl-L-glutamate 5-semialdehyde + L-Glutamate (R02283, EC 2.6.1.11). Catalysed by acetylornithine/N-succinyldiaminopimelate aminotransferase: argD_2 (GETHOR_26890).
5. N-Acetylornithine => L-Ornithine. N-Acetylornithine + H2O <=> Acetate + L-Ornithine (R00669, EC 3.5.1.16). Catalysed by acetylornithine deacetylase: GETHOR_26920.

Reaction sequence 6 (genes listed for only part of it)
1. Pyruvate => (R)-2-Methylmalate. Reaction R07399.
2. (R)-2-Methylmalate => 2-Methylmaleate. (R)-2-Methylmalate <=> 2-Methylmaleate + H2O (R03896, EC 4.2.1.35). Catalysed by 3-isopropylmalate/(R)-2-methylmalate dehydratase large subunit: GETHOR_11630, leuC; 3-isopropylmalate/(R)-2-methylmalate dehydratase small subunit: GETHOR_11640, leuD.
3. 2-Methylmaleate => D-erythro-3-Methylmalate. 2-Methylmaleate + H2O <=> D-erythro-3-Methylmalate (R03898, EC 4.2.1.35). Catalysed by 3-isopropylmalate/(R)-2-methylmalate dehydratase large subunit: GETHOR_11630, leuC; 3-isopropylmalate/(R)-2-methylmalate dehydratase small subunit: GETHOR_11640, leuD.
4. D-erythro-3-Methylmalate => 2-Oxobutanoate. 2-Oxobutanoate + CO2 + NADH + H+ <=> D-erythro-3-Methylmalate + NAD+ (R00994, EC 1.1.1.85). Catalysed by 3-isopropylmalate dehydrogenase: leuB_1, leuB_2.

Further reactions
  L-Aspartate => 4-Phospho-L-aspartate. ATP + L-Aspartate <=> ADP + 4-Phospho-L-aspartate (R00480, EC 2.7.2.4). Catalysed by aspartate kinase: lysC_1 (GETHOR_00310), lysC_2 (GETHOR_24630).
  4-Phospho-L-aspartate => L-Aspartate 4-semialdehyde. L-Aspartate 4-semialdehyde + Orthophosphate + NADP+ <=> 4-Phospho-L-aspartate + NADPH + H+ (R02291, EC 1.2.1.11). Catalysed by aspartate-semialdehyde dehydrogenase: GETHOR_00300.
  2-Oxoglutarate <=> L-Glutamate. L-Alanine + 2-Oxoglutarate <=> Pyruvate + L-Glutamate (R00258, EC 2.6.1.2). Catalysed by alanine-synthesizing transaminase: GETHOR_07440.
  Links 2-Oxoglutarate + L-Phenylalanine and L-Glutamate + Phenylpyruvate. L-Phenylalanine + 2-Oxoglutarate <=> Phenylpyruvate + L-Glutamate (R00694, EC 2.6.1.1). Catalysed by aspartate aminotransferase: aspC (GETHOR_20940).
  Links 2-Oxoglutarate + L-Tyrosine and L-Glutamate + 3-(4-Hydroxyphenyl)pyruvate. L-Tyrosine + 2-Oxoglutarate <=> 3-(4-Hydroxyphenyl)pyruvate + L-Glutamate (R00734, EC 2.6.1.1). Catalysed by aspartate aminotransferase: aspC.
  2-Oxoglutarate => Succinyl-CoA. 2 Reduced ferredoxin + Succinyl-CoA + CO2 + 2 H+ <=> 2 Oxidized ferredoxin + 2-Oxoglutarate + CoA (R01197, EC 1.2.7.11, 1.2.7.3). Catalysed by 2-oxoglutarate/2-oxoacid ferredoxin oxidoreductase subunit alpha: GETHOR_11050, GETHOR_21150; 2-oxoglutarate/2-oxoacid ferredoxin oxidoreductase subunit beta: GETHOR_11040, GETHOR_21140.
  2-Oxoglutarate => Succinyl-CoA. 2-Oxoglutarate + CoA + NAD+ <=> Succinyl-CoA + CO2 + NADH + H+ (R08549, EC 1.2.1.105). Catalysed by dihydrolipoyl dehydrogenase: GETHOR_27030; 2-oxoglutarate dehydrogenase E2 component (dihydrolipoamide succinyltransferase): GETHOR_12390.
  2-Oxoadipate => Glutaryl-CoA. 2-Oxoadipate + CoA + NAD+ <=> Glutaryl-CoA + CO2 + NADH + H+ (R01933, EC 1.2.1.-). Catalysed by dihydrolipoyl dehydrogenase: GETHOR_27030; 2-oxoglutarate dehydrogenase E2 component (dihydrolipoamide succinyltransferase): GETHOR_12390.
  3-Methyl-2-oxobutanoic acid => 2-Methylpropanoyl-CoA. 3-Methyl-2-oxobutanoic acid + CoA + NAD+ <=> 2-Methylpropanoyl-CoA + CO2 + NADH + H+ (R01210, EC 1.2.1.25). Catalysed by dihydrolipoyl dehydrogenase: GETHOR_27030; 2-oxoisovalerate dehydrogenase E1 component: GETHOR_06660, GETHOR_09210.
  3-Methyl-2-oxobutanoic acid => 2-Methylpropanoyl-CoA. 3-Methyl-2-oxobutanoic acid + CoA + 2 Oxidized ferredoxin <=> 2-Methylpropanoyl-CoA + CO2 + 2 Reduced ferredoxin + H+ (R07160, EC 1.2.7.7). Catalysed by 2-oxoisovalerate ferredoxin oxidoreductase alpha subunit: GETHOR_18790; 2-oxoisovalerate ferredoxin oxidoreductase beta subunit: GETHOR_18800.
  2-Oxobutanoate <=> (S)-2-Aminobutanoate. (S)-2-Aminobutanoate + 2-Oxoglutarate <=> 2-Oxobutanoate + L-Glutamate (R10991, EC 2.6.1.42). Catalysed by branched-chain amino acid aminotransferase: ilvE.
  (S)-3-Methyl-2-oxopentanoic acid => (S)-2-Methylbutanoyl-CoA. (S)-3-Methyl-2-oxopentanoic acid + CoA + NAD+ <=> (S)-2-Methylbutanoyl-CoA + CO2 + NADH + H+ (R03171, EC 1.2.1.25). Catalysed by dihydrolipoyl dehydrogenase: GETHOR_27030; 2-oxoisovalerate dehydrogenase E1 component: GETHOR_06660, GETHOR_09210.
  (S)-3-Methyl-2-oxopentanoic acid => (S)-2-Methylbutanoyl-CoA. (S)-3-Methyl-2-oxopentanoic acid + CoA + 2 Oxidized ferredoxin <=> (S)-2-Methylbutanoyl-CoA + CO2 + 2 Reduced ferredoxin + H+ (R08567, EC 1.2.7.7). Catalysed by 2-oxoisovalerate ferredoxin oxidoreductase alpha subunit: GETHOR_18790; 2-oxoisovalerate ferredoxin oxidoreductase beta subunit: GETHOR_18800.
  Oxaloacetate <=> L-Aspartate. L-Aspartate + 2-Oxoglutarate <=> Oxaloacetate + L-Glutamate (R00355, EC 2.6.1.1). Catalysed by aspartate aminotransferase: aspC.
  alpha-Isopropylmalate => (2R,3S)-3-Isopropylmalate. (2R,3S)-3-Isopropylmalate <=> alpha-Isopropylmalate (R10170, EC 4.2.1.33). Catalysed by 3-isopropylmalate/(R)-2-methylmalate dehydratase large subunit: GETHOR_11630, leuC; 3-isopropylmalate/(R)-2-methylmalate dehydratase small subunit: GETHOR_11640, leuD.
  (2R,3S)-3-Isopropylmalate => 4-Methyl-2-oxopentanoate. (2R,3S)-3-Isopropylmalate + NAD+ <=> 4-Methyl-2-oxopentanoate + CO2 + NADH + H+ (R10052, EC 1.1.1.85). Catalysed by 3-isopropylmalate dehydrogenase: leuB_1, leuB_2.
  4-Methyl-2-oxopentanoate <=> L-Leucine. L-Leucine + 2-Oxoglutarate <=> 4-Methyl-2-oxopentanoate + L-Glutamate (R01090, EC 2.6.1.42). Catalysed by branched-chain amino acid aminotransferase: ilvE.
  4-Methyl-2-oxopentanoate => 3-Methylbutanoyl-CoA. 4-Methyl-2-oxopentanoate + CoA + NAD+ <=> 3-Methylbutanoyl-CoA + CO2 + NADH + H+ (R01651, EC 1.2.1.25). Catalysed by dihydrolipoyl dehydrogenase: GETHOR_27030; 2-oxoisovalerate dehydrogenase E1 component: GETHOR_06660, GETHOR_09210.
  4-Methyl-2-oxopentanoate => 3-Methylbutanoyl-CoA. 4-Methyl-2-oxopentanoate + CoA + 2 Oxidized ferredoxin <=> 3-Methylbutanoyl-CoA + CO2 + 2 Reduced ferredoxin + H+ (R08566, EC 1.2.7.7). Catalysed by 2-oxoisovalerate ferredoxin oxidoreductase alpha subunit: GETHOR_18790; 2-oxoisovalerate ferredoxin oxidoreductase beta subunit: GETHOR_18800.
  2-(2'-Methylthio)ethylmalic acid <=> 3-(2'-Methylthio)ethylmalic acid (R08620, EC 4.2.1.170). Catalysed by 3-isopropylmalate/(R)-2-methylmalate dehydratase large subunit: GETHOR_11630, leuC.
  Links 2-Oxo-5-methylthiopentanoic acid and Homomethionine. 2-Oxo-5-methylthiopentanoic acid + L-Amino acid <=> Homomethionine + 2-Oxo acid (R08622, EC 2.6.1.-). Catalysed by branched-chain amino acid aminotransferase: ilvE.
  2-(3'-Methylthio)propylmalic acid <=> 3-(3'-Methylthio)propylmalic acid (R08624, EC 4.2.1.170). Catalysed by 3-isopropylmalate/(R)-2-methylmalate dehydratase large subunit: GETHOR_11630, leuC.
  Links 2-Oxo-6-methylthiohexanoic acid and Dihomomethionine. 2-Oxo-6-methylthiohexanoic acid + L-Amino acid <=> Dihomomethionine + 2-Oxo acid (R08626, EC 2.6.1.-). Catalysed by branched-chain amino acid aminotransferase: ilvE.
  2-(4'-Methylthio)butylmalic acid <=> 3-(4'-Methylthio)butylmalic acid (R08628, EC 4.2.1.170). Catalysed by 3-isopropylmalate/(R)-2-methylmalate dehydratase large subunit: GETHOR_11630, leuC.
  2-(5'-Methylthio)pentylmalic acid <=> 3-(5'-Methylthio)pentylmalic acid (R08634, EC 4.2.1.170). Catalysed by 3-isopropylmalate/(R)-2-methylmalate dehydratase large subunit: GETHOR_11630, leuC.
  2-(6'-Methylthio)hexylmalic acid <=> 3-(6'-Methylthio)hexylmalic acid (R08641, EC 4.2.1.170). Catalysed by 3-isopropylmalate/(R)-2-methylmalate dehydratase large subunit: GETHOR_11630, leuC.
  2-(7'-Methylthio)heptylmalic acid <=> 3-(7'-Methylthio)heptylmalic acid (R08645, EC 4.2.1.170). Catalysed by 3-isopropylmalate/(R)-2-methylmalate dehydratase large subunit: GETHOR_11630, leuC.

Name of this pathway: 2-Oxocarboxylic acid metabolism - Geothrix oryzae
KEGG pathway gex01210
Class: Pathway map

Modules complete in this genome
  Valine/isoleucine biosynthesis, pyruvate => valine / 2-oxobutanoate => isoleucine (M00019)
  Citrate cycle, first carbon oxidation, oxaloacetate => 2-oxoglutarate (M00010)
  Citrate cycle, second carbon oxidation, 2-oxoglutarate => oxaloacetate (M00011)
  Leucine biosynthesis, 2-oxoisovalerate => 2-oxoisocaproate (M00432)
  Pyruvate oxidation, pyruvate => acetyl-CoA (M00307)
